One subsystem of EMBL GEMs Finegoldia magna ATCC 29328, a genome-scale metabolic model of Finegoldia magna ATCC 29328: 5 reactions and 4 genes.
The model file names no subsystems; reactions are grouped by the subsystem or pathway that their identifiers have in BiGG, VMH, KEGG or MetaCyc, so a group may be only a fragment of its pathway.

- Acetate + ATP <-> Acetyl phosphate + ADP in the cytosol. Acetate kinase (EC 2.7.2.15), encoded by WP_002837914.1.
- Acetyl-CoA + Phosphate <-> Acetyl phosphate + Coenzyme A in the cytosol. Phosphotransacetylase (EC 2.3.1.8), encoded by WP_012291235.1.
- D-Lactate + Nicotinamide adenine dinucleotide <-> H+ + Nicotinamide adenine dinucleotide - reduced + Pyruvate in the cytosol. D-lactate dehydrogenase (EC 1.1.1.28), no gene assigned.
- Coenzyme A + Pyruvate -> Acetyl-CoA + Formate in the cytosol. Pyruvate formate lyase (EC 2.3.1.54), encoded by WP_012291136.1 or (WP_012291135.1 and WP_012291136.1).
- H+ [cytosol] + 2 Sodium [cytosol] + Oxaloacetate [cytosol] -> CO2 [cytosol] + Pyruvate [cytosol] + 2 Sodium [periplasm]. Oxaloacetate decarboxylase sodium pump, no gene assigned.

Subsystem: Pyruvate metabolism